Path2Models BMID000000141835: Lysine biosynthesis
Organism: Gallibacterium anatis (strain UMN179)
16 reactions and 27 genes.
The model assigns no subsystems; reactions are grouped by the KEGG pathway of their KEGG reaction, so a group may be only a fragment of its pathway. Arrows are two-way because the pipeline did not curate directions.

- ATP + L-aspartate(1-) <=> 4-phosphonato-L-aspartic acid(2-) + ADP in the intracellular. ATP:L-aspartate 4-phosphotransferase (EC 2.7.2.4), encoded by UMN179_00850 or UMN179_01888 or UMN179_02204 or MetaCyc_GHKG_875_MONOMER or MetaCyc_GHKG_1586_MONOMER or MetaCyc_GHKG_1941_MONOMER or MetaCyc_GHKG_2259_MONOMER. KEGG R00480.
- H(+) + 4-phosphonato-L-aspartic acid(2-) + NADPH <=> L-aspartate 4-semialdehyde + NADP(+) + phosphate in the intracellular. L-Aspartate-4-semialdehyde:NADP+ oxidoreductase (phosphorylating) (EC 1.2.1.11), encoded by UMN179_01562 or MetaCyc_GHKG_1544_MONOMER or MetaCyc_GHKG_1616_MONOMER. KEGG R02291.
- H(+) + NADH(2-) + L-aspartate 4-semialdehyde <=> L-homoserine zwitterion + NAD(+) in the intracellular. L-Homoserine:NAD+ oxidoreductase (EC 1.1.1.3), encoded by UMN179_00850 or UMN179_01888. KEGG R01773.
- H(+) + L-aspartate 4-semialdehyde + NADPH <=> L-homoserine zwitterion + NADP(+) in the intracellular. L-homoserine:NADP+ oxidoreductase (EC 1.1.1.3), encoded by UMN179_00850 or UMN179_01888 or MetaCyc_GHKG_875_MONOMER or MetaCyc_GHKG_1941_MONOMER. KEGG R01775.
- H(+) + NADPH + (S)-2,3-dihydrodipicolinate <=> (S)-2,3,4,5-tetrahydrodipicolinate(2-) + NADP(+) in the intracellular. 2,3,4,5-Tetrahydrodipicolinate:NADP+ oxidoreductase (EC 1.3.1.26), encoded by UMN179_00702. KEGG R04199.
- H(+) + NADH(2-) + (S)-2,3-dihydrodipicolinate <=> (S)-2,3,4,5-tetrahydrodipicolinate(2-) + NAD(+) in the intracellular. 2,3,4,5-Tetrahydrodipicolinate:NAD+ oxidoreductase (EC 1.3.1.26), encoded by UMN179_00702. KEGG R04198.
- H2O + (S)-2,3,4,5-tetrahydrodipicolinate(2-) + succinyl-CoA(5-) <=> CoA + L-2-succinylamino-6-oxoheptanedioate(3-) in the intracellular. Succinyl-CoA:2,3,4,5-tetrahydropyridine-2,6-dicarboxylate N-succinyltransferase (EC 2.3.1.117), encoded by UMN179_00507. KEGG R04365.
- L-2-succinylamino-6-oxoheptanedioate(3-) + L-glutamate <=> N-(3-carboxylatopropionyl)-LL-2,6-diaminopimelate(2-) + 2-oxoglutarate in the intracellular. N-Succinyl-L-2,6-diaminoheptanedioate:2-oxoglutarate amino-transferase (EC 2.6.1.17), encoded by UMN179_00390 or MetaCyc_GHKG_394_MONOMER. KEGG R04475.
- succinate(2-) + (2S,6S)-2,6-diaminopimelic acid dizwitterion <=> N-(3-carboxylatopropionyl)-LL-2,6-diaminopimelate(2-) + H2O in the intracellular. N-Succinyl-LL-2,6-diaminoheptanedioate amidohydrolase (EC 3.5.1.18), encoded by UMN179_00714 or MetaCyc_GHKG_735_MONOMER or MetaCyc_GHKG_2136_MONOMER. KEGG R02734.
- H(+) + H2O + (S)-2,3,4,5-tetrahydrodipicolinate(2-) <=> (S)-2-amino-6-oxopimelate in the intracellular. R04336 (EC 3.5.99.-), no gene assigned. KEGG R04336.
- pyruvate + L-aspartate 4-semialdehyde <=> H(+) + H2O + (4S)-4-hydroxy-2,3,4,5-tetrahydro-(2S)-dipicolinate in the intracellular. L-aspartate-4-semialdehyde hydro-lyase [adding pyruvate and cyclizing; (2S,4S)-4-hydroxy-2,3,4,5-tetrahydrodipicolinate-forming] (EC 4.3.3.-, 4.3.3.7), encoded by UMN179_01838 or MetaCyc_GHKG_1891_MONOMER. KEGG R10147.
- H(+) + UDP-N-acetylmuramoyl-L-alanyl-D-glutamyl-6-carboxy-L-lysyl-D-alanyl-D-alanine + ADP + phosphate <=> UDP-N-acetylmuramoyl-L-alanyl-D-gamma-glutamyl-meso-2,6-diaminoheptanedioate(4-) + ATP + D-alanyl-D-alanine in the intracellular. UDP-N-acetylmuramoyl-L-alanyl-D-glutamyl-meso-2,6-diaminoheptanedioate:D-alanyl-D-alanine ligase(ADP-forming) (EC 6.3.2.10, 6.3.2.15), encoded by UMN179_00475 or MetaCyc_GHKG_483_MONOMER. KEGG R04617.
- H(+) + UDP-N-acetylmuramoyl-L-alanyl-D-gamma-glutamyl-meso-2,6-diaminoheptanedioate(4-) + ADP + phosphate <=> ATP + meso-2,6-diaminopimelic acid dizwitterion + UDP-N-acetylmuramoyl-L-alanyl-D-glutamate(4-) in the intracellular. UDP-N-acetylmuramoyl-L-alanyl-D-glutamate:(L)-meso-2,6-diaminoheptanedioate gamma-ligase (ADP-forming) (EC 6.3.2.13), encoded by UMN179_00476 or MetaCyc_GHKG_484_MONOMER. KEGG R02788.
- (2S,6S)-2,6-diaminopimelic acid dizwitterion <=> meso-2,6-diaminopimelic acid dizwitterion in the intracellular. LL-2,6-Diaminoheptanedioate 2-epimerase (EC 5.1.1.7), encoded by UMN179_01850 or MetaCyc_GHKG_1903_MONOMER. KEGG R02735.
- H(+) + meso-2,6-diaminopimelic acid dizwitterion <=> CO(2) + L-lysinium(1+) in the intracellular. meso-2,6-diaminoheptanedioate carboxy-lyase (L-lysine-forming) (EC 4.1.1.20), encoded by UMN179_01532 or MetaCyc_GHKG_1586_MONOMER. KEGG R00451.
- H2O + but-1-ene-1,2,4-tricarboxylate <=> (2R)-homocitrate in the intracellular. 2-Hydroxybutane-1,2,4-tricarboxylate hydro-lyase (EC 4.2.1.114, 4.2.1.36, 4.2.1.79), encoded by UMN179_00522. KEGG R03444.

Genes: UMN179_00850, UMN179_01888, UMN179_02204, MetaCyc_GHKG_875_MONOMER, MetaCyc_GHKG_1586_MONOMER, MetaCyc_GHKG_1941_MONOMER, MetaCyc_GHKG_2259_MONOMER, UMN179_01562, MetaCyc_GHKG_1544_MONOMER, MetaCyc_GHKG_1616_MONOMER, UMN179_00475, MetaCyc_GHKG_483_MONOMER, UMN179_01838, MetaCyc_GHKG_1891_MONOMER, UMN179_00702, UMN179_00507, UMN179_00390, MetaCyc_GHKG_394_MONOMER, UMN179_00714, MetaCyc_GHKG_735_MONOMER, MetaCyc_GHKG_2136_MONOMER, UMN179_01850, MetaCyc_GHKG_1903_MONOMER, UMN179_01532, UMN179_00476, MetaCyc_GHKG_484_MONOMER, UMN179_00522